AGORA2 Helicobacter pylori Hp M5: N-glycan degradation
Organism: Helicobacter pylori Hp M5
3 reactions and 3 genes.
Reactions are grouped by the subsystem they have in other AGORA2 strains.

1. CMP-N-acetylneuraminate:alpha-N-acetylneuraminyl-2,3-beta-D-galactoside alpha-2,8-N-acetylneuraminyltransferase
   CMP-N-acetyl-beta-neuraminate(2-) + alpha-N-acetylneuraminosyl-(2->3)-beta-D-galactosyl-(1->4)-beta-D-glucosylceramide(1-) <=> CMP + GD3 + H+  (cytoplasm)
   Genes: AYS29_RS06015

2. CMP-N-acetylneuraminate:alpha-N-acetylneuraminyl-2,3-beta-D-galactoside alpha-2,8-N-acetylneuraminyltransferase
   alpha-N-Acetylneuraminyl-2,3-beta-D-galactosyl-R + CMP-N-acetyl-beta-neuraminate(2-) <=> alpha-N-Acetylneuraminyl-2,8-alpha-N-acetylneuraminyl-2,3-beta-D- galactosyl-R + CMP + H+  (cytoplasm)
   Genes: AYS29_RS06015

3. UDP-alpha-D-galactose:D-galactosyl-(1->4)-beta-D-glucosyl-R 3-beta-galactosyltransferase
   D-Galactosyl-1,4-beta-D-glucosyl-R + UDP-D-galactose(2-) <=> D-Galactosyl-1,3-beta-D-galactosyl-1,4-beta-D-glucosyl-R + H+ + UDP  (cytoplasm)
   Genes: AYS29_RS05710 or WP_001142258.1

Genes: AYS29_RS06015, AYS29_RS05710, WP_001142258.1